S-adenosyl-L-methionine cycle II in an organism or community that the file does not name
Subsystem of GCA_003315195.1 (dienerlab/2026_strain_course), a genome-scale metabolic model of an organism or community that the file does not name. It holds 6 reactions and 2 genes.

reaction | equation | compartment | EC | gene rule | PMID
S-Adenosyl-L-homocysteine hydrolase | H2O + S-Adenosyl-homocysteine <-> Adenosine + Homocysteine | cytosol | 3.13.2.1 | QNRV01000044_1_8 | -
5-Methyltetrahydropteroyltri-L-glutamate:L-homocysteine S-methyltransferase | Homocysteine + 5-Methyltetrahydropteroyltri-L-glutamate -> L-Methionine + Tetrahydropteroyltri-L-glutamate | cytosol | 2.1.1.14 | - | -
ATP:L-methionine S-adenosyltransferase | H2O + ATP + L-Methionine -> PPi + Phosphate + H+ + S-Adenosyl-L-methionine | cytosol | 2.5.1.6 | QNRV01000044_1_6 | -
5-methyltetrahydropteroyltri-L-glutamate:L-selenohomocysteine Se-methyltransferase | 5-Methyltetrahydropteroyltri-L-glutamate + Selenohomocysteine <-> Tetrahydropteroyltri-L-glutamate + Selenomethionine | cytosol | 2.1.1.14 | - | -
ATP:L-selenomethione S-adenosyltransferase | H2O + ATP + Selenomethionine -> PPi + Phosphate + H+ + Se-Adenosylselenomethionine | cytosol | 2.5.1.6 | QNRV01000044_1_6 | -
Se-Adenosylselenohomocysteine hydrolase | H2O + Se-Adenosylselenohomocysteine <-> Adenosine + Selenohomocysteine | cytosol | 3.13.2.1 | QNRV01000044_1_8 | -